A KEGG organism pathway
Organism: Adhaeribacter radiodurans (Prokaryotes > Bacteria > Bacteroidota > Adhaeribacter) (part 6 of 8)
Derived from the reference map by orthology, which does not show that the pathway is active here.

Further reactions
  UDP-alpha-D-galactose <=> UDP-alpha-D-galactofuranose (R00505, EC 5.4.99.9). Catalysed by UDP-galactopyranose mutase: glf (HUW48_20375).
  Hexadecanoic acid <=> Palmitoyl-CoA. ATP + Hexadecanoic acid + CoA <=> AMP + Palmitoyl-CoA + Diphosphate (R01280, EC 6.2.1.3). Catalysed by long-chain-fatty-acid---CoA ligase: HUW48_02770, HUW48_22180.
  Ubiquinone + NADH + H+ => Ubiquinol + NAD+. Ubiquinone + NADH + H+ + 4 H+ <=> Ubiquinol + NAD+ + 4 H+ (R11945, EC 7.1.1.2). Catalysed by NADH-quinone oxidoreductase subunit A: HUW48_03595, ndhC (HUW48_11885), HUW48_23035; NADH-quinone oxidoreductase subunit B: HUW48_03590, nuoB (HUW48_11890); NADH-quinone oxidoreductase subunit C: HUW48_03585, HUW48_23045; NADH-quinone oxidoreductase subunit D: HUW48_03580, HUW48_23055; NADH-quinone oxidoreductase subunit E: HUW48_03575, nuoE (HUW48_11905); NADH-quinone oxidoreductase subunit F: nuoF (HUW48_03570), nuoF (HUW48_11910); NADH-quinone oxidoreductase subunit G: HUW48_03565, nuoG (HUW48_11915); NADH-quinone oxidoreductase subunit H: nuoH (HUW48_03560), nuoH (HUW48_11920), HUW48_20870; NADH-quinone oxidoreductase subunit I: HUW48_03555, nuoI (HUW48_11925), HUW48_20865; NADH-quinone oxidoreductase subunit J: HUW48_03550, nuoJ (HUW48_11930), HUW48_20860; NADH-quinone oxidoreductase subunit K: nuoK (HUW48_03545), nuoK (HUW48_11935); NADH-quinone oxidoreductase subunit L: nuoL (HUW48_03540), nuoL (HUW48_11940), nuoL (HUW48_20850); NADH-quinone oxidoreductase subunit M: HUW48_03535, nuoM (HUW48_11945), HUW48_20845; NADH-quinone oxidoreductase subunit N: HUW48_03530, HUW48_11950, HUW48_20840; NADH dehydrogenase (ubiquinone) Fe-S protein 7: HUW48_23040; NAD(P)H-quinone oxidoreductase subunit 4L: nuoK (HUW48_20855); NADH-quinone oxidoreductase subunit C/D: nuoC (HUW48_11900).
  D-Ribose 5-phosphate <=> 5-Phospho-alpha-D-ribose 1-diphosphate. ATP + D-Ribose 5-phosphate <=> AMP + 5-Phospho-alpha-D-ribose 1-diphosphate (R01049, EC 2.7.6.1). Catalysed by ribose-phosphate pyrophosphokinase: HUW48_01565.
  Thiosulfate <=> Sulfate. Thiosulfate + 5 H2O + 8 Ferricytochrome c <=> 2 Sulfate + 8 Ferrocytochrome c + 10 H+ (R10151). Catalysed by sulfane dehydrogenase subunit SoxC: soxC (HUW48_17445); S-disulfanyl-L-cysteine oxidoreductase SoxD: HUW48_17450.
  2-Oxoadipate <=> Glutaryl-CoA. 2-Oxoadipate + CoA + NAD+ <=> Glutaryl-CoA + CO2 + NADH + H+ (R01933, EC 1.2.1.-). Catalysed by dihydrolipoyl dehydrogenase: lpdA; 2-oxoglutarate dehydrogenase E2 component (dihydrolipoamide succinyltransferase): HUW48_19285, odhB.
  Malonyl-[acyl-carrier protein] + Hexadecanoyl-[acp] <=> 3-Oxostearoyl-[acp]. Hexadecanoyl-[acp] + Malonyl-[acyl-carrier protein] <=> 3-Oxostearoyl-[acp] + Acyl-carrier protein + CO2 (R07762, EC 2.3.1.179). Catalysed by 3-oxoacyl-[acyl-carrier-protein] synthase II: fabF.
  3-Oxostearoyl-[acp] <=> (3R)-3-Hydroxyoctadecanoyl-[acyl-carrier protein]. 3-Oxostearoyl-[acp] + NADPH + H+ <=> (3R)-3-Hydroxyoctadecanoyl-[acyl-carrier protein] + NADP+ (R07763, EC 1.1.1.100). Catalysed by 3-oxoacyl-[acyl-carrier protein] reductase: HUW48_01430, HUW48_09440, fabG.
  (2E)-Octadecenoyl-[acp] <=> Octadecanoyl-[acyl-carrier protein]. (2E)-Octadecenoyl-[acp] + NADH + H+ <=> Octadecanoyl-[acyl-carrier protein] + NAD+ (R07765, EC 1.3.1.9). Catalysed by enoyl-[acyl-carrier protein] reductase I: HUW48_04855.
  Links beta-Carotene and Zeaxanthin. beta-Carotene + 4 Reduced ferredoxin + 2 H+ + 2 Oxygen <=> Zeaxanthin + 4 Oxidized ferredoxin + 2 H2O (R09747, EC 1.14.15.24). Catalysed by beta-carotene 3-hydroxylase: HUW48_15860.
  Zeaxanthin <=> Adonixanthin. Zeaxanthin + 2 Reduced acceptor + 2 Oxygen <=> Adonixanthin + 2 Acceptor + 3 H2O (R07571, EC 1.14.99.64). Catalysed by beta-carotene/zeaxanthin 4-ketolase: HUW48_15820.
  Adonixanthin <=> Astaxanthin. Adonixanthin + 2 Reduced acceptor + 2 Oxygen <=> Astaxanthin + 2 Acceptor + 3 H2O (R07573, EC 1.14.99.64). Catalysed by beta-carotene/zeaxanthin 4-ketolase: HUW48_15820.
  CoA <=> Acyl-carrier protein. CoA + Apo-[acyl-carrier protein] <=> Adenosine 3',5'-bisphosphate + Acyl-carrier protein (R01625, EC 2.7.8.-). Catalysed by 4'-phosphopantetheinyl transferase: HUW48_12980.
  Acyl-carrier protein <=> Pantetheine 4'-phosphate. Acyl-carrier protein + H2O <=> Pantetheine 4'-phosphate + Apo-[acyl-carrier protein] (R01623, EC 3.1.4.14). Catalysed by acyl carrier protein phosphodiesterase: HUW48_09810.
  Hexadecanoyl-[acp] <=> Hexadecenoyl-[acyl-carrier protein]. Hexadecanoyl-[acp] + 2 Reduced ferredoxin + Oxygen + 2 H+ <=> Hexadecenoyl-[acyl-carrier protein] + 2 Oxidized ferredoxin + 2 H2O (R08161, EC 1.14.19.2). Catalysed by acyl-[acyl-carrier protein] desaturase: HUW48_07730.
  Acetoacetyl-CoA <=> Acetoacetate. Succinyl-CoA + Acetoacetate <=> Succinate + Acetoacetyl-CoA (R00410, EC 2.8.3.5). Catalysed by 3-oxoacid CoA-transferase subunit A: HUW48_03355, HUW48_13230; 3-oxoacid CoA-transferase subunit B: HUW48_03360, HUW48_13240.
  Acetoacetyl-CoA <=> (S)-3-Hydroxybutanoyl-CoA. (S)-3-Hydroxybutanoyl-CoA + NADP+ <=> Acetoacetyl-CoA + NADPH + H+ (R01976, EC 1.1.1.157). Catalysed by 3-hydroxybutyryl-CoA dehydrogenase: HUW48_10175, HUW48_21815, HUW48_24590.
  Propanoyl-CoA <=> Propanoyl phosphate. Propanoyl-CoA + Orthophosphate <=> Propanoyl phosphate + CoA (R00921, EC 2.3.1.8). Catalysed by phosphate acetyltransferase: pta.
  Propanoyl-CoA <=> 2-Methylacetoacetyl-CoA. Propanoyl-CoA + Acetyl-CoA <=> CoA + 2-Methylacetoacetyl-CoA (R00927, EC 2.3.1.16). Catalysed by acetyl-CoA acyltransferase: HUW48_02785.
  Fumarate <=> L-Aspartate. L-Aspartate <=> Fumarate + Ammonia (R00490, EC 4.3.1.1). Catalysed by aspartate ammonia-lyase: aspA (HUW48_22960).
  L-Glutamate <=> L-Glutamine. L-Glutamine + H2O <=> L-Glutamate + Ammonia (R00256, EC 3.5.1.2, 6.3.5.5). Catalysed by carbamoyl-phosphate synthase large subunit: HUW48_04515, HUW48_13440, carB; carbamoyl-phosphate synthase small subunit: carA; phosphoribosylformylglycinamidine synthase subunit PurQ / glutaminase: purQ.
  2-Oxoglutaramate <=> 2-Oxoglutarate. 2-Oxoglutaramate + H2O <=> 2-Oxoglutarate + Ammonia (R00269, EC 3.5.1.3). Catalysed by omega-amidase: HUW48_22350.
  L-Glutamate <=> D-Glutamate (R00260, EC 5.1.1.3). Catalysed by glutamate racemase: murI (HUW48_20885).
  2-Oxoglutarate <=> L-Glutamate. 2 L-Glutamate + NADP+ <=> L-Glutamine + 2-Oxoglutarate + NADPH + H+ (R00114, EC 1.4.1.13). Catalysed by glutamate synthase (NADPH) large chain: gltB; glutamate synthase (NADPH) small chain: HUW48_06930.
  L-Glutamate <=> (S)-1-Pyrroline-5-carboxylate. (S)-1-Pyrroline-5-carboxylate + NAD+ + 2 H2O <=> L-Glutamate + NADH + H+ (R00707, EC 1.2.1.88). Catalysed by 1-pyrroline-5-carboxylate dehydrogenase: pruA.
  2-Oxoglutarate <=> L-Glutamate. L-Glutamate + NAD+ + H2O <=> 2-Oxoglutarate + Ammonia + NADH + H+ (R00243, EC 1.4.1.3). Catalysed by glutamate dehydrogenase (NAD(P)+): HUW48_12835.
  Glycine + 2-Oxoglutarate <=> Glyoxylate + L-Glutamate. Glycine + H2O + Oxygen <=> Glyoxylate + Ammonia + Hydrogen peroxide (R00366, EC 1.4.3.3). Catalysed by D-amino-acid oxidase: HUW48_25535.
  (4R)-4-Hydroxy-2-oxoglutarate <=> L-erythro-4-Hydroxyglutamate. L-erythro-4-Hydroxyglutamate + 2-Oxoglutarate <=> (4R)-4-Hydroxy-2-oxoglutarate + L-Glutamate (R05052, EC 2.6.1.1). Catalysed by aspartate aminotransferase: HUW48_10825, HUW48_12995.
  L-erythro-4-Hydroxyglutamate <=> L-1-Pyrroline-3-hydroxy-5-carboxylate. L-1-Pyrroline-3-hydroxy-5-carboxylate + NAD+ + 2 H2O <=> L-erythro-4-Hydroxyglutamate + NADH + H+ (R04444, EC 1.2.1.88). Catalysed by 1-pyrroline-5-carboxylate dehydrogenase: pruA.
  L-erythro-4-Hydroxyglutamate <=> L-1-Pyrroline-3-hydroxy-5-carboxylate. L-1-Pyrroline-3-hydroxy-5-carboxylate + NADP+ + 2 H2O <=> L-erythro-4-Hydroxyglutamate + NADPH + H+ (R04445, EC 1.2.1.88). Catalysed by 1-pyrroline-5-carboxylate dehydrogenase: pruA.
  L-erythro-4-Hydroxyglutamate <=> L-4-Hydroxyglutamate semialdehyde. L-erythro-4-Hydroxyglutamate + NADH + H+ <=> L-4-Hydroxyglutamate semialdehyde + NAD+ + H2O (R05051, EC 1.2.1.88). Catalysed by 1-pyrroline-5-carboxylate dehydrogenase: pruA.
  Hydroxypyruvate <=> 2-Hydroxy-3-oxopropanoate (R01394, EC 5.3.1.22). Catalysed by hydroxypyruvate isomerase: HUW48_01470, HUW48_17020, HUW48_26010.
  Glycine <=> L-2-Amino-3-oxobutanoic acid. Acetyl-CoA + Glycine <=> CoA + L-2-Amino-3-oxobutanoic acid (R00371, EC 2.3.1.29). Catalysed by glycine C-acetyltransferase: HUW48_10370, kbl (HUW48_23110).
  Glycine <=> L-Threonine. L-Threonine <=> Glycine + Acetaldehyde (R00751, EC 4.1.2.48). Catalysed by threonine aldolase: HUW48_10930.
  Acetate <=> Acetyl adenylate. ATP + Acetate <=> Diphosphate + Acetyl adenylate (R00316, EC 6.2.1.1). Catalysed by acetyl-CoA synthetase: acs.
  Acetyl adenylate <=> Acetyl-CoA. Acetyl adenylate + CoA <=> AMP + Acetyl-CoA (R00236, EC 6.2.1.1). Catalysed by acetyl-CoA synthetase: acs.
  alpha-D-Ribose 1,2-cyclic phosphate 5-phosphate <=> D-Ribose 1,5-bisphosphate. alpha-D-Ribose 1,2-cyclic phosphate 5-phosphate + H2O <=> D-Ribose 1,5-bisphosphate (R10205, EC 3.1.4.55). Catalysed by phosphoribosyl 1,2-cyclic phosphate phosphodiesterase: HUW48_17675.
  Pyruvate <=> Acetyl-CoA. Pyruvate + CoA + NAD+ <=> Acetyl-CoA + CO2 + NADH + H+ (R00209, EC 1.2.1.104). Catalysed by pyruvate dehydrogenase E1 component subunit alpha: pdhA (HUW48_25385); pyruvate dehydrogenase E1 component subunit beta: HUW48_13285; dihydrolipoyl dehydrogenase: lpdA; pyruvate dehydrogenase E2 component (dihydrolipoyllysine-residue acetyltransferase): HUW48_11035.
  Pyruvate <=> (R)-Lactate. (R)-Lactate + NAD+ <=> Pyruvate + NADH + H+ (R00704, EC 1.1.1.28). Catalysed by D-lactate dehydrogenase: HUW48_20065.
  L-Cysteate <=> 3-Sulfopyruvate. L-Cysteate + 2-Oxoglutarate <=> 3-Sulfopyruvate + L-Glutamate (R02433, EC 2.6.1.1). Catalysed by aspartate aminotransferase: HUW48_10825, HUW48_12995.
  Pyruvate <=> Mercaptopyruvate. Mercaptopyruvate + Thioredoxin <=> Hydrogen sulfide + Pyruvate + Thioredoxin disulfide (R03105, EC 2.8.1.2). Catalysed by thiosulfate/3-mercaptopyruvate sulfurtransferase: HUW48_07115.
  Pyruvate <=> Acetate. Pyruvate + Ubiquinone + H2O <=> Acetate + Ubiquinol + CO2 (R03145, EC 1.2.5.1). Catalysed by pyruvate dehydrogenase (quinone): HUW48_08320.
  3-Sulfinylpyruvate <=> 3-Sulfino-L-alanine. 3-Sulfino-L-alanine + 2-Oxoglutarate <=> 3-Sulfinylpyruvate + L-Glutamate (R02619, EC 2.6.1.1). Catalysed by aspartate aminotransferase: HUW48_10825, HUW48_12995.
  L-Cysteine + [Enzyme]-cysteine <=> [Enzyme]-S-sulfanylcysteine. [Enzyme]-cysteine + L-Cysteine <=> [Enzyme]-S-sulfanylcysteine + L-Alanine (R07460, EC 2.8.1.7). Catalysed by cysteine desulfurase: HUW48_02710, HUW48_07585.
  Mercaptopyruvate <=> L-Cysteine. L-Cysteine + 2-Oxoglutarate <=> Mercaptopyruvate + Glutamate (R00896, EC 2.6.1.1). Catalysed by aspartate aminotransferase: HUW48_10825, HUW48_12995.
  Phosphoenolpyruvate <=> Pyruvate. Nucleoside triphosphate + Pyruvate <=> NDP + Phosphoenolpyruvate (R02320, EC 2.7.1.40). Catalysed by pyruvate kinase: pyk.
  2-Oxoglutarate <=> Succinyl-CoA. 2-Oxoglutarate + CoA + NAD+ <=> Succinyl-CoA + CO2 + NADH + H+ (R08549, EC 1.2.1.105). Catalysed by 2-oxoglutarate dehydrogenase E1 component: HUW48_22915; dihydrolipoyl dehydrogenase: lpdA; 2-oxoglutarate dehydrogenase E2 component (dihydrolipoamide succinyltransferase): HUW48_19285, odhB.
  D-Glutamate <=> D-Glutamine. D-Glutamine + H2O <=> D-Glutamate + Ammonia (R01579, EC 3.5.1.2). Catalysed by phosphoribosylformylglycinamidine synthase subunit PurQ / glutaminase: purQ.
  2-Hydroxy-6-oxoocta-2,4,7-trienoate <=> 3-Vinylcatechol. 3-Vinylcatechol + Oxygen <=> 2-Hydroxy-6-oxoocta-2,4,7-trienoate (R05404, EC 1.13.11.2). Catalysed by catechol 2,3-dioxygenase: HUW48_09120, HUW48_17225.
  2-Methylpropanoyl-CoA <=> 2-Methylprop-2-enoyl-CoA. 2-Methylpropanoyl-CoA + Acceptor <=> 2-Methylprop-2-enoyl-CoA + Reduced acceptor (R02661, EC 1.3.8.1). Catalysed by butyryl-CoA dehydrogenase: HUW48_26285.
  2-Methylprop-2-enoyl-CoA <=> (S)-3-Hydroxyisobutyryl-CoA. 2-Methylprop-2-enoyl-CoA + H2O <=> (S)-3-Hydroxyisobutyryl-CoA (R04224, EC 4.2.1.17). Catalysed by enoyl-CoA hydratase: HUW48_07770.
  (S)-3-Hydroxyisobutyrate <=> (S)-Methylmalonate semialdehyde. (S)-3-Hydroxyisobutyrate + NAD+ <=> (S)-Methylmalonate semialdehyde + NADH + H+ (R05066, EC 1.1.1.31). Catalysed by 3-hydroxyisobutyrate dehydrogenase: HUW48_00890.
  (9Z,12Z,15Z)-Octadecatrienoic acid <=> Phosphatidylcholine. Phosphatidylcholine + H2O <=> 1-Acyl-sn-glycero-3-phosphocholine + (9Z,12Z,15Z)-Octadecatrienoic acid (R07859, EC 3.1.1.4). Catalysed by phospholipase A1/A2: HUW48_00040.
  (9Z,12Z,15Z)-Octadecatrienoic acid <=> Phosphatidylcholine. Phosphatidylcholine + H2O <=> 2-Acyl-sn-glycero-3-phosphocholine + (9Z,12Z,15Z)-Octadecatrienoic acid (R07860, EC 3.1.1.32). Catalysed by phospholipase A1/A2: HUW48_00040.
  Phenylpyruvate <=> 2-Hydroxyphenylacetate. Phenylpyruvate + Oxygen <=> 2-Hydroxyphenylacetate + CO2 (R01372, EC 1.13.11.27). Catalysed by 4-hydroxyphenylpyruvate dioxygenase: hppD.
  2-Phenylacetamide <=> Phenylacetic acid. 2-Phenylacetamide + H2O <=> Phenylacetic acid + Ammonia (R02540, EC 3.5.1.4). Catalysed by amidase: HUW48_06700.
  Mandelonitrile <=> Prunasin. Prunasin + H2O <=> Mandelonitrile + D-Glucose (R02558, EC 3.2.1.21). Catalysed by beta-glucosidase: HUW48_25565.
  Prunasin <=> Amygdalin. Prunasin + D-Glucose <=> Amygdalin + H2O (R02985, EC 3.2.1.21). Catalysed by beta-glucosidase: HUW48_25565.
  Quercetin <=> Isoquercitrin. Isoquercitrin + H2O <=> Quercetin + beta-D-Glucose (R13065, EC 3.2.1.21). Catalysed by beta-glucosidase: HUW48_25565.
  Itaconate <=> Itaconyl-CoA. ATP + Itaconate + CoA <=> ADP + Orthophosphate + Itaconyl-CoA (R02404, EC 6.2.1.5). Catalysed by succinyl-CoA synthetase alpha subunit: sucD; succinyl-CoA synthetase beta subunit: sucC.
  D-Ribulose 5-phosphate <=> D-Ribulose. ATP + D-Ribulose <=> ADP + D-Ribulose 5-phosphate (R01526, EC 2.7.1.16). Catalysed by L-ribulokinase: HUW48_23770.
  GTP <=> Guanosine 3'-diphosphate 5'-triphosphate. ATP + GTP <=> AMP + Guanosine 3'-diphosphate 5'-triphosphate (R00429, EC 2.7.6.5). Catalysed by GTP diphosphokinase / guanosine-3',5'-bis(diphosphate) 3'-diphosphatase: HUW48_21090.
  Guanosine 3'-diphosphate 5'-triphosphate <=> Guanosine 3',5'-bis(diphosphate). Guanosine 3'-diphosphate 5'-triphosphate + H2O <=> Guanosine 3',5'-bis(diphosphate) + Orthophosphate (R03409, EC 3.6.1.11, 3.6.1.40). Catalysed by exopolyphosphatase / guanosine-5'-triphosphate,3'-diphosphate pyrophosphatase: HUW48_16045, HUW48_20350.
  Guanosine 3',5'-bis(diphosphate) <=> GDP. Guanosine 3',5'-bis(diphosphate) + H2O <=> GDP + Diphosphate (R00336, EC 3.1.7.2). Catalysed by GTP diphosphokinase / guanosine-3',5'-bis(diphosphate) 3'-diphosphatase: HUW48_21090.
  GDP <=> GTP. GTP + Pyruvate <=> GDP + Phosphoenolpyruvate (R00430, EC 2.7.1.40). Catalysed by pyruvate kinase: pyk.
  GTP <=> 3',5'-Cyclic GMP. GTP <=> 3',5'-Cyclic GMP + Diphosphate (R00434, EC 4.6.1.1). Catalysed by adenylate cyclase: HUW48_03235, HUW48_09885, HUW48_14495.
  Guanine <=> GMP. GMP + Diphosphate <=> Guanine + 5-Phospho-alpha-D-ribose 1-diphosphate (R01229, EC 2.4.2.8). Catalysed by hypoxanthine phosphoribosyltransferase: hpt (HUW48_05765).
  Xanthine <=> Xanthosine 5'-phosphate. Xanthosine 5'-phosphate + Diphosphate <=> Xanthine + 5-Phospho-alpha-D-ribose 1-diphosphate (R02142, EC 2.4.2.8). Catalysed by hypoxanthine phosphoribosyltransferase: hpt.
  Xanthosine 5'-phosphate <=> Xanthosine. Xanthosine 5'-phosphate + H2O <=> Xanthosine + Orthophosphate (R02719, EC 3.1.3.5). Catalysed by 5'-nucleotidase: HUW48_12875, HUW48_16915; 5'/3'-nucleotidase: surE.
  Xanthosine <=> Xanthine. Xanthosine + Orthophosphate <=> Xanthine + alpha-D-Ribose 1-phosphate (R02297, EC 2.4.2.1). Catalysed by purine-nucleoside phosphorylase: HUW48_06920; purine/pyrimidine-nucleoside phosphorylase: HUW48_03870.
  dGTP <=> dGMP. dGTP + H2O <=> dGMP + Diphosphate (R01855, EC 3.6.1.-). Catalysed by XTP/dITP diphosphohydrolase: HUW48_03655.
  Deoxyguanosine <=> dGMP. dGMP + H2O <=> Deoxyguanosine + Orthophosphate (R01968, EC 3.1.3.5). Catalysed by 5'-nucleotidase: HUW48_12875, HUW48_16915; 5'/3'-nucleotidase: surE.
  Deoxyguanosine <=> Guanine. Deoxyguanosine + Orthophosphate <=> Guanine + 2-Deoxy-D-ribose 1-phosphate (R01969, EC 2.4.2.1). Catalysed by purine-nucleoside phosphorylase: HUW48_06920.
  Dihydrofolate <=> Folate. Dihydrofolate + NAD+ <=> Folate + NADH + H+ (R02235, EC 1.5.1.3). Catalysed by dihydrofolate reductase: HUW48_14615.
  Folate <=> Tetrahydrofolate. Tetrahydrofolate + 2 NAD+ <=> Folate + 2 NADH + 2 H+ (R00937, EC 1.5.1.3). Catalysed by dihydrofolate reductase: HUW48_14615.
  Tetrahydrofolate <=> 10-Formyltetrahydrofolate. 10-Formyltetrahydrofolate + H2O <=> Formate + Tetrahydrofolate (R00944, EC 3.5.1.10). Catalysed by formyltetrahydrofolate deformylase: purU (HUW48_20710).
  Folinic acid <=> 5,10-Methenyltetrahydrofolate. ATP + Folinic acid + H+ <=> ADP + Orthophosphate + 5,10-Methenyltetrahydrofolate (R02301, EC 6.3.3.2). Catalysed by 5-formyltetrahydrofolate cyclo-ligase: HUW48_04145.
  Tetrahydrofolate <=> 10-Formyltetrahydrofolate. L-Methionyl-tRNA + 10-Formyltetrahydrofolate <=> Tetrahydrofolate + N-Formylmethionyl-tRNA (R03940, EC 2.1.2.9). Catalysed by methionyl-tRNA formyltransferase: HUW48_14610.
  Tetrahydrofolate <=> 5,10-Methenyltetrahydrofolate. 5'-Phosphoribosylglycinamide + 5,10-Methenyltetrahydrofolate + H2O <=> 5'-Phosphoribosyl-N-formylglycinamide + Tetrahydrofolate (R04326, EC 2.1.2.2). Catalysed by phosphoribosylglycinamide formyltransferase 1: purN.
  Folate <=> Tetrahydrofolate. Tetrahydrofolate + 2 NADP+ <=> Folate + 2 NADPH + 2 H+ (R00940, EC 1.5.1.3). Catalysed by dihydrofolate reductase: HUW48_14615.
  Dihydrofolate <=> Folate. Dihydrofolate + NADP+ <=> Folate + NADPH + H+ (R02236, EC 1.5.1.3). Catalysed by dihydrofolate reductase: HUW48_14615.
  L-Methionine <=> Methanethiol. O-Acetyl-L-homoserine + Methanethiol <=> L-Methionine + Acetate (R00651, EC 2.5.1.49). Catalysed by O-acetylhomoserine (thiol)-lyase: HUW48_03020.
  Thiosulfate <=> Sulfite. Thiosulfate + Cyanide ion <=> Sulfite + Thiocyanate (R01931, EC 2.8.1.1). Catalysed by thiosulfate/3-mercaptopyruvate sulfurtransferase: HUW48_07115.
  Sulfite <=> Sulfate. Sulfite + H2O + 2 Ferricytochrome c <=> Sulfate + 2 Ferrocytochrome c + 2 H+ (R00528, EC 1.8.2.1). Catalysed by sulfite dehydrogenase (cytochrome) subunit A: HUW48_23270.
  AMP <=> Adenine. AMP + H2O <=> Adenine + D-Ribose 5-phosphate (R00182, EC 3.2.2.4). Catalysed by AMP nucleosidase: HUW48_14775.
  Adenosine <=> Adenine. Adenosine + Orthophosphate <=> Adenine + alpha-D-Ribose 1-phosphate (R01561, EC 2.4.2.1). Catalysed by purine-nucleoside phosphorylase: HUW48_06920; purine/pyrimidine-nucleoside phosphorylase: HUW48_03870.
  ATP <=> 3',5'-Cyclic AMP. ATP <=> 3',5'-Cyclic AMP + Diphosphate (R00089, EC 4.6.1.1). Catalysed by adenylate cyclase: HUW48_03235, HUW48_09885, HUW48_14495.
  dATP <=> dADP. dATP + Pyruvate <=> dADP + Phosphoenolpyruvate (R01138, EC 2.7.1.40). Catalysed by pyruvate kinase: pyk.
  dADP <=> dAMP. ATP + dAMP <=> ADP + dADP (R01547, EC 2.7.4.3). Catalysed by adenylate kinase: HUW48_05770.
  dAMP <=> Deoxyadenosine. dAMP + H2O <=> Deoxyadenosine + Orthophosphate (R02088, EC 3.1.3.5). Catalysed by 5'-nucleotidase: HUW48_12875, HUW48_16915; 5'/3'-nucleotidase: surE.
  Deoxyadenosine <=> Adenine. Deoxyadenosine + Orthophosphate <=> Adenine + 2-Deoxy-D-ribose 1-phosphate (R02557, EC 2.4.2.1). Catalysed by purine-nucleoside phosphorylase: HUW48_06920.
  dAMP <=> Deoxyadenosine. ATP + Deoxyadenosine <=> ADP + dAMP (R02089, EC 2.7.1.76). Catalysed by deoxyadenosine/deoxycytidine kinase: HUW48_20735.
  L-Methionine <=> L-Methionine S-oxide. L-Methionine + Thioredoxin disulfide + H2O <=> L-Methionine S-oxide + Thioredoxin (R02025, EC 1.8.4.14). Catalysed by L-methionine (R)-S-oxide reductase: HUW48_25865.
  Cob(I)yrinate a,c diamide <=> Adenosyl cobyrinate a,c diamide. Cob(I)yrinate a,c diamide + ATP <=> Adenosyl cobyrinate a,c diamide + Triphosphate (R05220, EC 2.5.1.17). Catalysed by cob(I)alamin adenosyltransferase: HUW48_19585.
  Hypoxanthine <=> Adenine. Adenine + H2O <=> Hypoxanthine + Ammonia (R01244, EC 3.5.4.2). Catalysed by adenine deaminase: ade (HUW48_05925).
  Hypoxanthine <=> Deoxyinosine. Deoxyinosine + Orthophosphate <=> Hypoxanthine + 2-Deoxy-D-ribose 1-phosphate (R02748, EC 2.4.2.1). Catalysed by purine-nucleoside phosphorylase: HUW48_06920.
  IMP <=> Hypoxanthine. IMP + Diphosphate <=> Hypoxanthine + 5-Phospho-alpha-D-ribose 1-diphosphate (R01132, EC 2.4.2.8). Catalysed by hypoxanthine phosphoribosyltransferase: hpt.
  Dimethylallyl diphosphate <=> tRNA containing 6-isopentenyladenosine. Dimethylallyl diphosphate + tRNA adenine <=> Diphosphate + tRNA containing 6-isopentenyladenosine (R01122, EC 2.5.1.75). Catalysed by tRNA dimethylallyltransferase: miaA (HUW48_17650).
  3-Methyl-2-oxobutanoic acid <=> L-Valine. L-Valine + Pyruvate <=> 3-Methyl-2-oxobutanoic acid + L-Alanine (R01215, EC 2.6.1.66). Catalysed by alanine-synthesizing transaminase: HUW48_25155.
  3-Methyl-2-oxobutanoic acid <=> [Dihydrolipoyllysine-residue (2-methylpropanoyl)transferase] S-(2-methylpropanoyl)dihydrolipoyllysine. 3-Methyl-2-oxobutanoic acid + Enzyme N6-(lipoyl)lysine <=> [Dihydrolipoyllysine-residue (2-methylpropanoyl)transferase] S-(2-methylpropanoyl)dihydrolipoyllysine + CO2 (R01701, EC 1.2.4.4). Catalysed by 2-oxoisovalerate dehydrogenase E1 component: HUW48_12005, HUW48_20175.
  2-Oxobutanoate <=> 2-(alpha-Hydroxypropyl)thiamine diphosphate. 2-Oxobutanoate + Thiamin diphosphate <=> 2-(alpha-Hydroxypropyl)thiamine diphosphate + CO2 (R10996, EC 1.2.4.4). Catalysed by 2-oxoisovalerate dehydrogenase E1 component: HUW48_12005, HUW48_20175.
  2-(alpha-Hydroxypropyl)thiamine diphosphate <=> Enzyme N6-(S-propyldihydrolipoyl)lysine. 2-(alpha-Hydroxypropyl)thiamine diphosphate + Enzyme N6-(lipoyl)lysine <=> Enzyme N6-(S-propyldihydrolipoyl)lysine + Thiamin diphosphate (R10997, EC 1.2.4.4). Catalysed by 2-oxoisovalerate dehydrogenase E1 component: HUW48_12005, HUW48_20175.
  (S)-3-Methyl-2-oxopentanoic acid <=> [Dihydrolipoyllysine-residue (2-methylpropanoyl)transferase] S-(2-methylbutanoyl)dihydrolipoyllysine. (S)-3-Methyl-2-oxopentanoic acid + Enzyme N6-(lipoyl)lysine <=> [Dihydrolipoyllysine-residue (2-methylpropanoyl)transferase] S-(2-methylbutanoyl)dihydrolipoyllysine + CO2 (R04225, EC 1.2.4.4). Catalysed by 2-oxoisovalerate dehydrogenase E1 component: HUW48_12005, HUW48_20175.
  alpha-D-Glucose <=> D-Fructose (R00878, EC 5.3.1.5). Catalysed by xylose isomerase: xylA (HUW48_14170).
  D-Fructose <=> D-Fructose 6-phosphate. ATP + D-Fructose <=> ADP + D-Fructose 6-phosphate (R00760, EC 2.7.1.4). Catalysed by fructokinase: HUW48_11315, HUW48_16105.
  D-Fructose 1-phosphate <=> Glycerone phosphate. D-Fructose 1-phosphate <=> Glycerone phosphate + D-Glyceraldehyde (R02568, EC 4.1.2.13). Catalysed by fructose-bisphosphate aldolase, class II: fbaA.
  alpha-D-Glucose <=> beta-D-Glucose (R01602, EC 5.1.3.3). Catalysed by aldose 1-epimerase: HUW48_01375, HUW48_16185, HUW48_21320, HUW48_23785.
  beta-D-Glucose <=> beta-D-Glucose 6-phosphate. ATP + beta-D-Glucose <=> ADP + beta-D-Glucose 6-phosphate (R01600, EC 2.7.1.2). Catalysed by glucokinase: HUW48_11110.
  beta-D-Glucose <=> beta-D-Glucose 6-phosphate. Polyphosphate + beta-D-Glucose <=> Polyphosphate + beta-D-Glucose 6-phosphate (R02187, EC 2.7.1.63). Catalysed by polyphosphate glucokinase: HUW48_01940.
  CTP <=> CMP. CTP + H2O <=> CMP + Diphosphate (R00515, EC 3.6.1.-). Catalysed by nucleoside triphosphate pyrophosphatase: maf (HUW48_11800).
  CMP <=> Cytidine. CMP + H2O <=> Cytidine + Orthophosphate (R00511, EC 3.1.3.5). Catalysed by 5'-nucleotidase: HUW48_12875, HUW48_16915; 5'/3'-nucleotidase: surE.
  Uracil <=> Cytosine. Cytosine + H2O <=> Uracil + Ammonia (R00974, EC 3.5.4.1). Catalysed by cytosine/creatinine deaminase: HUW48_24510.
  Cytidine <=> Cytosine. Cytidine + Orthophosphate <=> Cytosine + alpha-D-Ribose 1-phosphate (R02296, EC 2.4.2.2). Catalysed by purine/pyrimidine-nucleoside phosphorylase: HUW48_03870.
  CMP <=> Cytidine. ATP + Cytidine <=> ADP + CMP (R00513, EC 2.7.1.48). Catalysed by uridine kinase: HUW48_15890.
  CMP <=> Cytidine. UTP + Cytidine <=> UDP + CMP (R00516). Catalysed by uridine kinase: HUW48_15890.
  CMP <=> Cytidine. GTP + Cytidine <=> GDP + CMP (R00517, EC 2.7.1.48). Catalysed by uridine kinase: HUW48_15890.
  CMP <=> Cytidine. dATP + Cytidine <=> dADP + CMP (R01548). Catalysed by uridine kinase: HUW48_15890.
  CMP <=> Cytidine. dGTP + Cytidine <=> dGDP + CMP (R02091). Catalysed by uridine kinase: HUW48_15890.
  CMP <=> Cytidine. dCTP + Cytidine <=> dCDP + CMP (R02371). Catalysed by uridine kinase: HUW48_15890.
  CMP <=> Cytidine. dUTP + Cytidine <=> dUDP + CMP (R02372). Catalysed by uridine kinase: HUW48_15890.
  CDP <=> CMP. ATP + CMP <=> ADP + CDP (R00512, EC 2.7.4.25). Catalysed by CMP/dCMP kinase: HUW48_05935.
  dCTP <=> dUTP. dCTP + H2O <=> dUTP + Ammonia (R02325, EC 3.5.4.13). Catalysed by dCTP deaminase: HUW48_13535.
  D-Proline <=> 1-Pyrroline-2-carboxylate. D-Proline + Oxygen <=> 1-Pyrroline-2-carboxylate + Hydrogen peroxide (R02894, EC 1.4.3.3). Catalysed by D-amino-acid oxidase: HUW48_25535.
  L-Serine <=> Dehydroalanine. L-Serine <=> Dehydroalanine + H2O (R00590, EC 4.3.1.17). Catalysed by L-serine dehydratase: sdaAB, sdaAA.
  L-Serine <=> L-Cysteine. L-Serine + Hydrogen sulfide <=> L-Cysteine + H2O (R00891, EC 4.2.1.22). Catalysed by cystathionine beta-synthase: HUW48_17330.
  L-Serine <=> 5,10-Methylenetetrahydromethanopterin. L-Serine + 5,6,7,8-Tetrahydromethanopterin <=> 5,10-Methylenetetrahydromethanopterin + Glycine + H2O (R09099, EC 2.1.2.1). Catalysed by glycine hydroxymethyltransferase: HUW48_24310.
  Chitin <=> N-Acetyl-D-glucosamine. Chitin + H2O <=> N-Acetyl-D-glucosamine + Chitin (R01206, EC 3.2.1.14). Catalysed by chitinase: HUW48_02900, HUW48_02910, HUW48_24860.
  Chitin <=> Chitobiose. Chitin + H2O <=> Chitobiose + Chitin (R02334, EC 3.2.1.14). Catalysed by chitinase: HUW48_02900, HUW48_02910, HUW48_24860.
  Chitobiose <=> N-Acetyl-D-glucosamine. Chitobiose + H2O <=> 2 N-Acetyl-D-glucosamine (R00022, EC 3.2.1.52). Catalysed by beta-N-acetylhexosaminidase: HUW48_05840, HUW48_15270, HUW48_25160; hexosaminidase: HUW48_01310, HUW48_02220, HUW48_04430, HUW48_04715, HUW48_24890.
  Uroporphyrinogen I <=> Coproporphyrinogen I. Uroporphyrinogen I <=> Coproporphyrinogen I + 4 CO2 (R04972, EC 4.1.1.37). Catalysed by uroporphyrinogen decarboxylase: hemE.
  Protoporphyrin <=> Magnesium protoporphyrin. ATP + Protoporphyrin + Magnesium cation + H2O <=> ADP + Orthophosphate + Magnesium protoporphyrin + 2 H+ (R03877, EC 6.6.1.1). Catalysed by magnesium chelatase subunit I: HUW48_07740.
  Heme <=> Heme O. Heme + H2O + trans,trans-Farnesyl diphosphate <=> Heme O + Diphosphate (R07411, EC 2.5.1.141). Catalysed by heme o synthase: cyoE (HUW48_03790).
  Heme O <=> Heme A. Heme O + H2O + 2 Acceptor <=> Heme A + 2 Reduced acceptor (R07412, EC 1.17.99.9). Catalysed by heme a synthase: HUW48_03785.
  Hydroxyproline <=> L-1-Pyrroline-3-hydroxy-5-carboxylate. Hydroxyproline + NAD+ <=> L-1-Pyrroline-3-hydroxy-5-carboxylate + NADH + H+ (R03291, EC 1.5.1.2). Catalysed by pyrroline-5-carboxylate reductase: proC.

This pathway is Metabolic pathways - Adhaeribacter radiodurans.
KEGG pathway add01100
